Pyruvate metabolism in Saccharomyces cerevisiae S288C
Subsystem of Model Exported from COBRA Toolbox (hongzhonglu/yeast_GEM_multi_omics_analysis), a genome-scale metabolic model of Saccharomyces cerevisiae S288C. It holds 11 reactions and 16 genes.

1. (R)-lactate:ferricytochrome-c 2-oxidoreductase
   (R)-lactate + 2 ferricytochrome c → 2 ferrocytochrome c + pyruvate  (cytoplasm)
   Genes: (DLD1 and CYC7) or (DLD1 and CYC1) or (CYC7 and DLD3) or (DLD3 and CYC1)
   Note: MetaNetX ID curated (PR #220)

2. pyruvate carboxylase
   ATP + bicarbonate + pyruvate → ADP + H+ + oxaloacetate + phosphate  (cytoplasm)
   Genes: PYC2 or PYC1

3. acetyl-CoA synthetase
   acetate + ATP + CoA → acetyl-CoA + AMP + diphosphate  (cytoplasm)
   Genes: ACS1 or ACS2

4. acetyl-CoA synthetase nuclear
   acetate + ATP + CoA → acetyl-CoA + AMP + diphosphate  (cytoplasm)
   Genes: ACS2

5. homocitrate synthase
   2-oxoglutarate + acetyl-CoA + H2O → CoA + H+ + homocitrate  (cytoplasm)
   Genes: LYS21 or LYS20
   Note: MetaNetX ID curated (PR #220)

6. aldehyde dehydrogenase (acetylaldehyde, NADP)
   acetaldehyde + H2O + NADP(+) → acetate + 2 H+ + NADPH  (cytoplasm)
   Genes: ALD5 or ALD4

7. L-lactaldehyde:NADP+ 1-oxidoreductase
   H+ + methylglyoxal + NADPH → (S)-lactaldehyde + NADP(+)  (cytoplasm)
   Genes: GRE3 or GRE2

8. malic enzyme (NAD)
   (S)-malate + NAD → CO2 + NADH + pyruvate  (cytoplasm)
   Genes: MAE1

9. (R)-2-hydroxyglutarate:pyruvate oxidoreductase
   pyruvate + 2-hydroxyglutarate → (R)-lactate + 2-oxoglutarate  (cytoplasm)
   Genes: DLD2 or DLD3

10. homocitrate synthase
   2-oxoglutarate + acetyl-CoA + H2O → CoA + H+ + homocitrate  (cytoplasm)
   Genes: LYS21 or LYS20
   Note: MetaNetX ID curated (PR #220)

11. malic enzyme (NADP)
   (S)-malate + NADP(+) → CO2 + NADPH + pyruvate  (cytoplasm)
   Genes: MAE1

Genes: DLD1, CYC7, CYC1, DLD3, ACS1, ACS2, ALD5, ALD4, LYS21, LYS20, GRE3, GRE2, MAE1, PYC2, PYC1, DLD2